AGORA2 Escherichia coli O111 H8 str CVM9634: Tetrahydrobiopterin metabolism
Organism: Escherichia coli O111 H8 str CVM9634
3 reactions and 2 genes.

1. 6, 7-Dihydropteridine Reductase, EC 1.5.1.34
   6,7-dihydrobiopterin + proton + Nicotinamide adenine dinucleotide - reduced -> Nicotinamide adenine dinucleotide + 5,6,7,8-tetrahydrobiopterin  (cytosol)
   Genes: BC62_RS26860

2. GTP Cyclohydrolase I, EC 3.5.4.16
   GTP + Water -> 7,8-dihydroneopterin 3-triphosphate(4-) + Formate + proton  (cytosol)
   Genes: 1165944.3.3032_1.peg

3. NADPH:6, 7-Dihydropteridine Oxidoreductase Ec:1.5.1.34
   6,7-dihydrobiopterin + proton + Nicotinamide adenine dinucleotide phosphate - reduced -> Nicotinamide adenine dinucleotide phosphate + 5,6,7,8-tetrahydrobiopterin  (cytosol)
   Genes: BC62_RS26860

Genes: BC62_RS26860, 1165944.3.3032_1.peg